Citric Acid Cycle in an organism or community that the file does not name
Subsystem of NT5044 (franciscozorrilla/melanie_screen_GEMs), a genome-scale metabolic model of an organism or community that the file does not name. It holds 12 reactions and 11 genes.
The model file names no subsystems; reactions are grouped by the subsystem or pathway that their identifiers have in BiGG, VMH, KEGG or MetaCyc, so a group may be only a fragment of its pathway.

1. Oxoglutarate dehydrogenase (dihydrolipoamide S-succinyltransferase) (AKGDb), EC 2.3.1.61
   CoA + S Succinyldihydrolipoamide => Succinyl-CoA + Dihydrolipoamide  (cytosol)

2. Succinyl-CoA synthetase (ADP-forming) (SUCOAS), EC 6.2.1.5
   ATP + CoA + Succinate <=> ADP + Phosphate + Succinyl-CoA  (cytosol)
   Genes: NC_017867_1_780 and NC_017867_1_781

3. FRD, EC 1.3.5.1
   FADH2 + Fumarate => FAD + Succinate  (cytosol)
   Genes: NC_017867_1_1025

4. Fumarate reductase (FRD2)
   Fumarate + Menaquinol 8 => Menaquinone 8 + Succinate  (cytosol)
   Genes: NC_017867_1_1024 or (NC_017867_1_1024 and NC_017867_1_1025)

5. Fumarate reductase (FRD3), EC 1.3.99.1
   2-Demethylmenaquinol 8 + Fumarate => 2-Demethylmenaquinone 8 + Succinate  (cytosol)
   Genes: NC_017867_1_1024 or (NC_017867_1_1024 and NC_017867_1_1025)

6. Malate dehydrogenase (MDH), EC 1.1.1.37
   L-Malate + NAD+ <=> H+ + NADH + Oxaloacetate  (cytosol)
   Genes: NC_017867_1_1172 or NC_017867_1_1258

7. Citrate synthase (CS), EC 2.3.3.3
   Acetyl-CoA + H2O + Oxaloacetate => Citrate + CoA + H+  (cytosol)
   Genes: NC_017867_1_514

8. Aconitase (ACONT), EC 4.2.1.3
   Citrate <=> Isocitrate  (cytosol)
   Genes: NC_017867_1_1090

9. Isocitrate dehydrogenase (NADP) (ICDHyr), EC 1.1.1.42
   Isocitrate + NADP+ <=> 2-Oxoglutarate + CO2 + NADPH  (cytosol)
   Genes: NC_017867_1_733

10. 2-Oxogluterate dehydrogenase (AKGDH), EC 2.3.1.61
   2-Oxoglutarate + CoA + NAD+ => CO2 + NADH + Succinyl-CoA  (cytosol)
   Genes: NC_017867_1_673

11. Citrate lyase (CITL), EC 4.1.3.6
   Citrate => Acetate + Oxaloacetate  (cytosol)

12. Succinate dehydrogenase (SUCD1), EC 1.3.5.1
   FADH2 + Fumarate => FAD + Succinate  (cytosol)
   Genes: NC_017867_1_1024 or NC_017867_1_1309 or (NC_017867_1_1024 and NC_017867_1_1025)